AGORA2 Acinetobacter baumannii Ab33333: Fructose and mannose metabolism
Organism: Acinetobacter baumannii Ab33333
3 reactions and 4 genes.

1. D-Fructose 1-Phosphate D-Glyceraldehyde-3-Phosphate-Lyase (FBA2), EC 4.1.2.13
   D-Fructose 1-phosphate ⇌ Dihydroxyacetone phosphate + D-Glyceraldehyde  (cytosol)
   Genes: W9K_RS13940

2. Phosphomannomutase (PMANM), EC 5.4.2.8
   D-Mannose 1-phosphate ⇌ D-Mannose 6-phosphate  (cytosol)
   Genes: W9K_RS21475 or W9K_RS17750

3. Mannose-6-Phosphate Isomerase (MAN6PI), EC 5.3.1.8
   D-Mannose 6-phosphate ⇌ D-Fructose 6-phosphate  (cytosol)
   Genes: W9K_RS17365

Genes: W9K_RS13940, W9K_RS17365, W9K_RS21475, W9K_RS17750